One subsystem of AGORA 1.03 Parasutterella excrementihominis YIT 11859, a genome-scale metabolic model of Parasutterella excrementihominis YIT 11859: 6 reactions and 13 genes.

1. Formate Dehydrogenase, EC 1.2.1.2
   Formate + Nicotinamide adenine dinucleotide → carbon dioxide + Nicotinamide adenine dinucleotide - reduced  (cytosol)
   Genes: (g.3277.peg.71 or g.3277.peg.394) or (g.3277.peg.539 or g.3277.peg.2013 or g.3277.peg.794) or (g.3277.peg.199 or g.3277.peg.1305 or g.3277.peg.1370) or g.3277.peg.2303

2. Glycoaldehyde:CO2 ligase
   carbon dioxide + glycolaldehyde → proton + 3-hydroxypyruvate  (cytosol)
   Genes: g.3277.peg.978

3. Phosphoglycolate Phosphatase, EC 3.1.3.18
   2-phosphonatoglycolate(3-) + Water → glycolate + hydrogenphosphate  (cytosol)
   Genes: g.3277.peg.537

4. tartronate semialdehyde reductase, EC 1.1.1, 1.1.1.60
   2-Hydroxy-3-oxopropanoate + proton + Nicotinamide adenine dinucleotide - reduced ⇌ D-glycerate + Nicotinamide adenine dinucleotide  (cytosol)
   Genes: g.3277.peg.1238 or g.3277.peg.1238

5. Glycerate Kinase, EC 2.7.1.165, 2.7.1.31
   ATP + D-glycerate → D-Glycerate 2-phosphate + ADP + proton  (cytosol)
   Genes: g.3277.peg.2491

6. tartronate semialdehyde reductase, NADP
   2-Hydroxy-3-oxopropanoate + proton + Nicotinamide adenine dinucleotide phosphate - reduced → D-glycerate + Nicotinamide adenine dinucleotide phosphate  (cytosol)
   Genes: g.3277.peg.1238 or g.3277.peg.1238

Genes: g.3277.peg.71, g.3277.peg.394, g.3277.peg.539, g.3277.peg.2013, g.3277.peg.794, g.3277.peg.199, g.3277.peg.1305, g.3277.peg.1370, g.3277.peg.2303, g.3277.peg.978, g.3277.peg.2491, g.3277.peg.537, g.3277.peg.1238

Subsystem: Glyoxylate and dicarboxylate metabolism